AGORA2 Enterococcus faecalis B4672: Squalene and cholesterol synthesis
Organism: Enterococcus faecalis B4672
5 reactions and 5 genes.

1. Hydroxymethylglutaryl CoA synthase (HMGCOAS), EC 2.3.3.10
   CoA + H+ + Hydroxymethylglutaryl-CoA <-> Acetoacetyl-CoA + Acetyl-CoA + H2O  (cytosol)
   Genes: SQO_RS11065

2. Mevalonate Kinase (ATP) Cytosol (MEVK1c)
   ATP + (R)-mevalonate -> (R)-5-phosphonatomevalonate(3-) + ADP + H+  (cytosol)
   Genes: SQO_RS08735

3. Phosphomevalonate Kinase, Cytosol (PMEVKc)
   (R)-5-phosphonatomevalonate(3-) + ATP -> (R)-5-Diphosphomevalonate + ADP  (cytosol)
   Genes: SQO_RS08725

4. Diphosphomevalonate Decarboxylase, Cytosol (DPMVDc)
   (R)-5-Diphosphomevalonate + ATP -> ADP + CO2 + Isopentenyl diphosphate + phosphate  (cytosol)
   Genes: SQO_RS08730

5. Isopentenyl-Diphosphate D-Isomerase (IPDDI), EC 5.3.3.2
   Isopentenyl diphosphate <-> Dimethylallyl diphosphate  (cytosol)
   Genes: SQO_RS08720